Cardiolipin Biosynthesis CL(i-13:0/14:0/i-15:0/24:0) (SMP0231532, PW233275)

Organism: Homo sapiens
Category: Metabolite Pathway / Metabolic

Reactions among these elements:
1. Dihydroxyacetone phosphate + NADH => Glycerol 3-phosphate + NAD; catalysed by Glycerol-3-phosphate dehydrogenase [NAD(+)], cytoplasmic (GPD1)
2. Isotridecanoyl-CoA + Glycerol 3-phosphate => Coenzyme A + LysoPA(i-13:0/0:0); catalysed by Glycerol-3-phosphate acyltransferase (GPAM)

Proteins:
Glycerol-3-phosphate dehydrogenase [NAD(+)], cytoplasmic (GPD1, P21695); 1-Acyl-sn-glycerol-3-phosphate acyltransferase epsilon (AGPAT5, Q9NUQ2); Phosphatidate cytidylyltransferase 2 (CDS2, O95674); CDP-diacylglycerol--glycerol-3-phosphate 3-phosphatidyltransferase, mitochondrial (PGS1, Q32NB8); Phosphatidylglycerophosphatase and protein-tyrosine phosphatase 1 (PTPMT1, Q8WUK0); Cardiolipin synthase (CRLS1, Q9UJA2); Glycerol-3-phosphate acyltransferase

Genes in the diagram:
GPAM

Metabolites:
Coenzyme A; Cytidine monophosphate; Cytidine triphosphate; Dihydroxyacetone phosphate; Glycerol 3-phosphate; Hydrogen Ion; Isotridecanoyl-CoA; LysoPA(i-13:0/0:0); NAD; NADH; PG(16:0/16:0); Phosphate; Pyrophosphate; Tetradecanoyl-CoA ; Water

Description:
Cardiolipin (CL) is an important component of the inner mitochondrial membrane where it constitutes about 20% of the total lipid composition. It is essential for the optimal function of numerous enzymes that are involved in mitochondrial energy metabolism (Wikipedia). Cardiolipin biosynthesis occurs mainly in the mitochondria, but there also exists an alternative synthesis route for CDP-diacylglycerol that takes place in the endoplasmic reticulum. This second route may supplement this pathway. All membrane-localized enzymes are coloured dark green in the image. First, dihydroxyacetone phosphate (or glycerone phosphate) from glycolysis is used by the cytosolic enzyme glycerol-3-phosphate dehydrogenase [NAD(+)] to synthesize sn-glycerol 3-phosphate. Second, the mitochondrial outer membrane enzyme glycerol-3-phosphate acyltransferase esterifies an acyl-group to the sn-1 position of sn-glycerol 3-phosphate to form 1-acyl-sn-glycerol 3-phosphate (lysophosphatidic acid or LPA). Third, the enzyme 1-acyl-sn-glycerol-3-phosphate acyltransferase converts LPA into phosphatidic acid (PA or 1,2-diacyl-sn-glycerol 3-phosphate) by esterifying an acyl-group to the sn-2 position of the glycerol backbone. PA is then transferred to the inner mitochondrial membrane to continue cardiolipin synthesis. Fourth, magnesium-dependent phosphatidate cytidylyltransferase catalyzes the conversion of PA into CDP-diacylglycerol. Fifth, CDP-diacylglycerol--glycerol-3-phosphate 3-phosphatidyltransferase synthesizes phosphatidylglycerophosphate (PGP). Sixth, phosphatidylglycerophosphatase and protein-tyrosine phosphatase dephosphorylates PGP to form phosphatidylglycerol (PG). Last, cardiolipin synthase catalyzes the synthesis of cardiolipin by transferring a phosphatidyl group from a second CDP-diacylglycerol to PG. It requires a divalent metal cation cofactor.

References:
PMID 16678169, PMID 21173190, PMID 22409430, PMID 16460752, PMID 24549054, PMID 7772607, PMID 14702039, PMID 17974005